Monobactam biosynthesis - Corynebacterium glutamicum ATCC 13032 (Kyowa Hakko)
KEGG pathway cgl00261
Organism: Corynebacterium glutamicum ATCC 13032 (Kyowa Hakko) (Prokaryotes > Bacteria > Actinomycetota > Corynebacterium)
Derived from the reference map by orthology, which does not show that the pathway is active here.
Class: Metabolism > Biosynthesis of other secondary metabolites

Reactions
* L-Aspartate => 4-Phospho-L-aspartate. ATP + L-Aspartate <=> ADP + 4-Phospho-L-aspartate (R00480, EC 2.7.2.4). Catalysed by aspartate kinase: Cgl0251.
* Sulfate => Adenylyl sulfate. ATP + Sulfate <=> Diphosphate + Adenylyl sulfate (R00529, EC 2.7.7.4). Catalysed by sulfate adenylyltransferase subunit 1: Cgl2814; sulfate adenylyltransferase subunit 2: Cgl2815.
* Pyruvate + L-Aspartate 4-semialdehyde => (2S,4S)-4-Hydroxy-2,3,4,5-tetrahydrodipicolinate. L-Aspartate 4-semialdehyde + Pyruvate <=> (2S,4S)-4-Hydroxy-2,3,4,5-tetrahydrodipicolinate + H2O (R10147, EC 4.3.3.7). Catalysed by 4-hydroxy-tetrahydrodipicolinate synthase: Cgl1971, Cgl2646.
* (2S,4S)-4-Hydroxy-2,3,4,5-tetrahydrodipicolinate => 2,3,4,5-Tetrahydrodipicolinate. 2,3,4,5-Tetrahydrodipicolinate + NAD+ + H2O <=> (2S,4S)-4-Hydroxy-2,3,4,5-tetrahydrodipicolinate + NADH + H+ (R04198, EC 1.17.1.8). Catalysed by 4-hydroxy-tetrahydrodipicolinate reductase: Cgl1973.
* (2S,4S)-4-Hydroxy-2,3,4,5-tetrahydrodipicolinate => 2,3,4,5-Tetrahydrodipicolinate. 2,3,4,5-Tetrahydrodipicolinate + NADP+ + H2O <=> (2S,4S)-4-Hydroxy-2,3,4,5-tetrahydrodipicolinate + NADPH + H+ (R04199, EC 1.17.1.8). Catalysed by 4-hydroxy-tetrahydrodipicolinate reductase: Cgl1973.

Other genes on the map
* Cgl0252: aspartate-semialdehyde dehydrogenase [K00133; EC 1.2.1.11]
